One subsystem of ccme_p (ZOROLOLO/Chroococcidiopsis_GEM), a genome-scale metabolic model of an organism or community that the file does not name: 3 reactions and 1 gene.

1. ATP:D-fructose 6-phosphotransferase, EC 2.7.1.1, 2.7.1.2
   ATP + D-Fructose -> H+ + ADP + D-fructose-6-phosphate  (cytosol)
   Genes: NZ_CP083761_1_2573

2. ATP:D-fructose 6-phosphotransferase, EC 2.7.1.1, 2.7.1.2
   ATP + D-Fructose -> H+ + ADP + 6-O-phosphonato-beta-D-fructofuranose  (cytosol)
   Genes: NZ_CP083761_1_2573

3. ATP:D-fructose 6-phosphotransferase, EC 2.7.1.1, 2.7.1.2
   ATP + FRUCTOSE -> H+ + ADP + 6-O-phosphonato-beta-D-fructofuranose  (cytosol)
   Genes: NZ_CP083761_1_2573

Subsystem: sucrose degradation VII (sucrose 3-dehydrogenase)